One subsystem of AGORA2 Streptococcus mutans N34, a genome-scale metabolic model of Streptococcus mutans N34, version 2.01: 15 reactions and 17 genes.

reaction | equation | compartment | EC | gene rule | PMID
5aizc decarboxylase | 5-amino-1-(5-phospho-D-ribosyl)imidazole-4-carboxylate + H+ => 5-amino-1-(5-phospho-D-ribosyl)imidazole + CO2 | cytosol | 4.1.1.21 | (SMU66_RS02300 and SMU66_RS02295) or SMU66_RS02295 or SMU66_RS02300 | -
5-Hydroxyisourate amidohydrolase | 5-Hydroxyisourate + H2O <=> 5-Hydroxy-2-oxo-4-ureido-2,5-dihydro-1H-imidazole-5-carboxylate + H+ | cytosol | - | WP_002265059.1 or SMU66_RS07895 | -
Adenosine Deaminase | Adenosine + H2O + H+ => Inosine + Ammonium | cytosol | 3.5.4.4 | WP_002284890.1 or SMU66_RS01315 | -
Purine-Nucleoside Phosphorylase (Inosine) | Inosine + phosphate <=> Hypoxanthine + alpha-D-Ribose 1-phosphate | cytosol | 2.4.2.1, 2.4.2.15 | (SMU66_RS08475 or SMU66_RS08465) or (WP_002284289.1 or WP_002265629.1 or WP_002284288.1) | -
Purine-Nucleoside Phosphorylase (Deoxyinosine) | Deoxyinosine + phosphate <=> 2-Deoxy-D-ribose 1-phosphate + Hypoxanthine | cytosol | 2.4.2.1, 2.4.2.4 | (SMU66_RS08465 or SMU66_RS08475) or (WP_002284289.1 or WP_002284288.1 or WP_002265629.1) | -
Purine-Nucleoside Phosphorylase (Deoxyadenosine) | 2-deoxyadenosine + phosphate <=> 2-Deoxy-D-ribose 1-phosphate + Adenine | cytosol | 2.4.2.1 | (SMU66_RS08475 or SMU66_RS08465) or (WP_002284288.1 or WP_002265629.1 or WP_002284289.1) | -
Purine-Nucleoside Phosphorylase (Deoxyguanosine) | Deoxyguanosine + phosphate <=> 2-Deoxy-D-ribose 1-phosphate + Guanine | cytosol | 2.4.2.1, 2.4.2.4 | (SMU66_RS08475 or SMU66_RS08465) or (WP_002284288.1 or WP_002265629.1 or WP_002284289.1) | -
Guanine Deaminase | Guanine + H2O + H+ => Ammonium + Xanthine | cytosol | 3.5.4.3 | SMU66_RS01315 or WP_002284890.1 | -
Xanthine hydrolysis | H2O + Xanthine <=> 5-Ureido-4-imidazole carboxylate + H+ | cytosol | - | SMU66_RS07875 | -
Xanthine phosphoribosyltransferase, reversible | Diphosphate + Xanthosine 5-phosphate <=> 5-Phospho-alpha-D-ribose 1-diphosphate + Xanthine | cytosol | 2.4.2.22, 2.4.2.8 | SMU66_RS04850 or hpt | -
Purine-Nucleoside Phosphorylase (Guanosine) | Guanosine + phosphate <=> Guanine + alpha-D-Ribose 1-phosphate | cytosol | 2.4.2.1, 2.4.2.15 | (SMU66_RS08465 or SMU66_RS08475) or (WP_002284289.1 or WP_002284288.1 or WP_002265629.1) | -
Purine nucleoside:orthophosphate ribosyltransferase | Nebularine + phosphate <=> Purine + alpha-D-Ribose 1-phosphate | cytosol | - | WP_002284288.1 or WP_002265629.1 or WP_002284289.1 | -
Urate-3-ribonucleoside:orthophosphate D-ribosyltransferase | phosphate + Urate-3-ribonucleoside <=> alpha-D-Ribose 1-phosphate + Urate | cytosol | - | WP_002284418.1 or SMU66_RS07300 | -
N-Formiminoglycine hydroxylase | N-Formimidoylglycine <=> 4-Imidazolone + H2O + H+ | cytosol | - | SMU66_RS07875 | -
5-Nucleotidase (IMP) | H2O + IMP => Inosine + phosphate | cytosol | 3.1.3.5, 3.1.3.99 | SMU66_RS07900 | -

Subsystem: Purine catabolism